Pathway: Biosynthesis of nucleotide sugars - Methylotuvimicrobium alcaliphilum
KEGG pathway mah01250
Organism: Methylotuvimicrobium alcaliphilum (Prokaryotes > Bacteria > other Gammaproteobacteria > Methylotuvimicrobium)
Projected from a reference pathway through KEGG orthologs, so not all of it need apply to this organism.
Class: Pathway map

UDP-MurNAc biosynthesis, Fru-6P => UDP-MurNAc (module M00995, complete in this genome):
Step 1: D-Fructose 6-phosphate => D-Glucosamine 6-phosphate. L-Glutamine + D-Fructose 6-phosphate <=> L-Glutamate + D-Glucosamine 6-phosphate (R00768, EC 2.6.1.16). Catalysed by glutamine---fructose-6-phosphate transaminase (isomerizing): glmS (MEALZ_0338).
Step 2: D-Glucosamine 6-phosphate => alpha-D-Glucosamine 1-phosphate. alpha-D-Glucosamine 1-phosphate <=> D-Glucosamine 6-phosphate (R02060, EC 5.4.2.10). Catalysed by phosphoglucosamine mutase: glmM (MEALZ_1810).
Step 3: alpha-D-Glucosamine 1-phosphate => N-Acetyl-alpha-D-glucosamine 1-phosphate. Acetyl-CoA + alpha-D-Glucosamine 1-phosphate <=> CoA + N-Acetyl-alpha-D-glucosamine 1-phosphate (R05332, EC 2.3.1.157). Catalysed by bifunctional UDP-N-acetylglucosamine pyrophosphorylase / glucosamine-1-phosphate N-acetyltransferase: glmU (MEALZ_0337).
Step 4: N-Acetyl-alpha-D-glucosamine 1-phosphate => UDP-N-acetyl-alpha-D-glucosamine. UTP + N-Acetyl-alpha-D-glucosamine 1-phosphate <=> Diphosphate + UDP-N-acetyl-alpha-D-glucosamine (R00416, EC 2.7.7.23). Catalysed by bifunctional UDP-N-acetylglucosamine pyrophosphorylase / glucosamine-1-phosphate N-acetyltransferase: glmU.
Step 5: UDP-N-acetyl-alpha-D-glucosamine => UDP-N-acetyl-3-(1-carboxyvinyl)-D-glucosamine. Phosphoenolpyruvate + UDP-N-acetyl-alpha-D-glucosamine <=> UDP-N-acetyl-3-(1-carboxyvinyl)-D-glucosamine + Orthophosphate (R00660, EC 2.5.1.7). Catalysed by UDP-N-acetylglucosamine 1-carboxyvinyltransferase: murA (MEALZ_0638).
Step 6: UDP-N-acetyl-3-(1-carboxyvinyl)-D-glucosamine => UDP-N-acetylmuramate. UDP-N-acetylmuramate + NAD+ <=> UDP-N-acetyl-3-(1-carboxyvinyl)-D-glucosamine + NADH + H+ (R03191, EC 1.3.1.98). Catalysed by UDP-N-acetylmuramate dehydrogenase: murB (MEALZ_3599). Alternatively: UDP-N-acetylmuramate + NADP+ <=> UDP-N-acetyl-3-(1-carboxyvinyl)-D-glucosamine + NADPH + H+ (R03192, EC 1.3.1.98). Catalysed by UDP-N-acetylmuramate dehydrogenase: murB.

GDP-D-Rha4N biosynthesis, Fru-6P => GDP-D-Rha4N (module M01006, complete in this genome):
Step 1: D-Fructose 6-phosphate <=> D-Mannose 6-phosphate. D-Mannose 6-phosphate <=> D-Fructose 6-phosphate (R00772, EC 5.3.1.8). Catalysed by mannose-1-phosphate guanylyltransferase / mannose-6-phosphate isomerase: manC (MEALZ_2755).
Step 2: D-Mannose 6-phosphate <=> D-Mannose 1-phosphate (R01818, EC 5.4.2.8). Catalysed by phosphomannomutase: cpsG (MEALZ_3227); phosphomannomutase / phosphoglucomutase: MEALZ_0132.
Step 3: D-Mannose 1-phosphate => GDP-mannose. GTP + D-Mannose 1-phosphate <=> Diphosphate + GDP-mannose (R00885, EC 2.7.7.13). Catalysed by mannose-1-phosphate guanylyltransferase / mannose-6-phosphate isomerase: manC.
Step 4: GDP-mannose => GDP-4-dehydro-6-deoxy-D-mannose. GDP-mannose <=> GDP-4-dehydro-6-deoxy-D-mannose + H2O (R00888, EC 4.2.1.47). Catalysed by GDPmannose 4,6-dehydratase: rfbD (MEALZ_0428).
Step 5: GDP-4-dehydro-6-deoxy-D-mannose => GDP-4-amino-4,6-dideoxy-alpha-D-mannose. GDP-4-amino-4,6-dideoxy-alpha-D-mannose + 2-Oxoglutarate <=> GDP-4-dehydro-6-deoxy-D-mannose + L-Glutamate (R10460, EC 2.6.1.102). Catalysed by perosamine synthetase: MEALZ_0739.

CMP-KDO biosynthesis, ribulose-5P => CMP-KDO (module M00063, complete in this genome):
Step 1: D-Ribulose 5-phosphate => D-Arabinose 5-phosphate. D-Arabinose 5-phosphate <=> D-Ribulose 5-phosphate (R01530, EC 5.3.1.13). Catalysed by arabinose-5-phosphate isomerase: kdsD (MEALZ_0644).
Step 2: D-Arabinose 5-phosphate => 3-Deoxy-D-manno-octulosonate 8-phosphate. 3-Deoxy-D-manno-octulosonate 8-phosphate + Orthophosphate <=> Phosphoenolpyruvate + D-Arabinose 5-phosphate + H2O (R03254, EC 2.5.1.55). Catalysed by 2-dehydro-3-deoxyphosphooctonate aldolase (KDO 8-P synthase): kdsA (MEALZ_1461).
Step 3: 3-Deoxy-D-manno-octulosonate 8-phosphate => 3-Deoxy-D-manno-octulosonate. 3-Deoxy-D-manno-octulosonate 8-phosphate + H2O <=> 3-Deoxy-D-manno-octulosonate + Orthophosphate (R03350, EC 3.1.3.45). Catalysed by 3-deoxy-D-manno-octulosonate 8-phosphate phosphatase (KDO 8-P phosphatase): MEALZ_0645.
Step 4: 3-Deoxy-D-manno-octulosonate => CMP-3-deoxy-D-manno-octulosonate. CTP + 3-Deoxy-D-manno-octulosonate <=> Diphosphate + CMP-3-deoxy-D-manno-octulosonate (R03351, EC 2.7.7.38). Catalysed by 3-deoxy-manno-octulosonate cytidylyltransferase (CMP-KDO synthetase): kdsB (MEALZ_1558).

UDP-MurNAc biosynthesis, anhMurNAc => UDP-MurNAc (module M00996, complete in this genome):
Step 1: 1,6-Anhydro-N-acetyl-beta-muramate => N-Acetylmuramic acid 6-phosphate. ATP + 1,6-Anhydro-N-acetyl-beta-muramate + H2O <=> ADP + N-Acetylmuramic acid 6-phosphate (R12755, EC 2.7.1.170). Catalysed by anhydro-N-acetylmuramic acid kinase: anmK (MEALZ_0552).
Step 2: N-Acetylmuramic acid 6-phosphate => N-Acetylmuramate. N-Acetylmuramic acid 6-phosphate + H2O <=> N-Acetylmuramate + Orthophosphate (R11785, EC 3.1.3.105). Catalysed by N-acetyl-D-muramate 6-phosphate phosphatase: gph (MEALZ_1495).
Step 3: N-Acetylmuramate => N-Acetylmuramic acid alpha-1-phosphate. N-Acetylmuramate + ATP <=> N-Acetylmuramic acid alpha-1-phosphate + ADP (R11024, EC 2.7.1.221). Catalysed by N-acetylmuramate 1-kinase: aphA1 (MEALZ_3512).
Step 4: N-Acetylmuramic acid alpha-1-phosphate => UDP-N-acetylmuramate. N-Acetylmuramic acid alpha-1-phosphate + UTP <=> UDP-N-acetylmuramate + Diphosphate (R11025, EC 2.7.7.99). Catalysed by N-acetyl-alpha-D-muramate 1-phosphate uridylyltransferase: RfbA (MEALZ_3513).

UDP-Glc biosynthesis, Glc => UDP-Glc (module M00549, complete in this genome):
Step 1: alpha-D-Glucose => alpha-D-Glucose 6-phosphate. ATP + alpha-D-Glucose <=> ADP + alpha-D-Glucose 6-phosphate (R01786, EC 2.7.1.2). Catalysed by glucokinase: MEALZ_0701.
Step 2: alpha-D-Glucose 6-phosphate => D-Glucose 1-phosphate. D-Glucose 1-phosphate <=> alpha-D-Glucose 6-phosphate (R00959, EC 5.4.2.2). Catalysed by phosphoglucomutase: pgm (MEALZ_1221); phosphomannomutase / phosphoglucomutase: MEALZ_0132.
Step 3: D-Glucose 1-phosphate => UDP-glucose. UTP + D-Glucose 1-phosphate <=> Diphosphate + UDP-glucose (R00289, EC 2.7.7.9). Catalysed by UTP--glucose-1-phosphate uridylyltransferase: galU (MEALZ_2754).

UDP-QuiNAc biosynthesis, UDP-GlcNAc => UDP-QuiNAc (module M01009, complete in this genome):
Step 1: UDP-N-acetyl-alpha-D-glucosamine => UDP-2-acetamido-4-dehydro-2,6-dideoxyglucose. UDP-N-acetyl-alpha-D-glucosamine <=> UDP-2-acetamido-4-dehydro-2,6-dideoxyglucose + H2O (R10266, EC 4.2.1.135). Catalysed by UDP-N-acetylglucosamine 4,6-dehydratase: MEALZ_0067.
Step 2: UDP-2-acetamido-4-dehydro-2,6-dideoxyglucose => UDP-2-acetamido-2,6-dideoxy-alpha-D-glucose. UDP-2-acetamido-4-dehydro-2,6-dideoxyglucose + NADPH + H+ <=> UDP-2-acetamido-2,6-dideoxy-alpha-D-glucose + NADP+ (R12556, EC 1.1.1.426). Catalysed by UDP-N-acetyl-alpha-D-quinovosamine dehydrogenase: galE (MEALZ_0064). Alternatively: UDP-2-acetamido-4-dehydro-2,6-dideoxyglucose + NADH + H+ <=> UDP-2-acetamido-2,6-dideoxy-alpha-D-glucose + NAD+ (R12760, EC 1.1.1.426). Catalysed by UDP-N-acetyl-alpha-D-quinovosamine dehydrogenase: galE.

UDP-GlcA/GalA biosynthesis, UDP-Glc => UDP-GlcA => UDP-GalA (module M00999, complete in this genome):
Step 1: UDP-glucose => UDP-glucuronate. UDP-glucose + H2O + 2 NAD+ <=> UDP-glucuronate + 2 NADH + 2 H+ (R00286, EC 1.1.1.22). Catalysed by UDPglucose 6-dehydrogenase: udg (MEALZ_0384).
Step 2: UDP-glucuronate <=> UDP-D-galacturonate (R01385, EC 5.1.3.6). Catalysed by UDP-glucuronate 4-epimerase: capI (MEALZ_1898).

UDP-ManNAcA biosynthesis, UDP-GlcNAc => UDP-ManNAcA (module M01014, complete in this genome):
Step 1: UDP-N-acetyl-alpha-D-glucosamine <=> UDP-N-acetyl-D-mannosamine (R00420, EC 5.1.3.14). Catalysed by UDP-N-acetylglucosamine 2-epimerase (non-hydrolysing): wecB (MEALZ_2828).
Step 2: UDP-N-acetyl-D-mannosamine => UDP-N-acetyl-D-mannosaminouronate. UDP-N-acetyl-D-mannosamine + 2 NAD+ + H2O <=> UDP-N-acetyl-D-mannosaminouronate + 2 NADH + 2 H+ (R03317, EC 1.1.1.336). Catalysed by UDP-N-acetyl-D-mannosaminuronic acid dehydrogenase: rffD (MEALZ_3538).

CMP-Pse5Ac7Ac biosynthesis, UDP-GlcNAc => CMP-Pse5Ac7Ac (module M01007, partly present):
Step 1: UDP-N-acetyl-alpha-D-glucosamine => UDP-2-acetamido-2,6-dideoxy-beta-L-arabino-hexos-4-ulose. UDP-N-acetyl-alpha-D-glucosamine <=> UDP-2-acetamido-2,6-dideoxy-beta-L-arabino-hexos-4-ulose + H2O (R09697, EC 4.2.1.115). Catalysed by UDP-N-acetylglucosamine 4,6-dehydratase: MEALZ_0729.
Step 2: UDP-2-acetamido-2,6-dideoxy-beta-L-arabino-hexos-4-ulose => UDP-4-amino-4,6-dideoxy-N-acetyl-beta-L-altrosamine. Reaction R09825. No gene is listed for this step.
Step 3: UDP-4-amino-4,6-dideoxy-N-acetyl-beta-L-altrosamine => UDP-2,4-bis(acetamido)-2,4,6-trideoxy-beta-L-altropyranose. Reaction R09842. No gene is listed for this step.
Step 4: UDP-2,4-bis(acetamido)-2,4,6-trideoxy-beta-L-altropyranose => 2,4-Bis(acetamido)-2,4,6-trideoxy-beta-L-altropyranose. UDP-2,4-bis(acetamido)-2,4,6-trideoxy-beta-L-altropyranose + H2O <=> 2,4-Bis(acetamido)-2,4,6-trideoxy-beta-L-altropyranose + UDP (R09834, EC 3.6.1.57). Catalysed by UDP-2,4-diacetamido-2,4,6-trideoxy-beta-L-altropyranose hydrolase: MEALZ_0733.
Step 5: 2,4-Bis(acetamido)-2,4,6-trideoxy-beta-L-altropyranose => Pseudaminic acid. Reaction R09841. No gene is listed for this step.
Step 6: Pseudaminic acid => CMP-pseudaminic acid. Pseudaminic acid + CTP <=> CMP-pseudaminic acid + Diphosphate (R09843, EC 2.7.7.81). Catalysed by pseudaminic acid cytidylyltransferase: MEALZ_0732.

dTDP-D-Fuc4NAc biosynthesis, Glc-1P => dTDP-D-Fuc4NAc (module M01025, partly present):
Step 1: D-Glucose 1-phosphate => dTDP-glucose. dTTP + D-Glucose 1-phosphate <=> Diphosphate + dTDP-glucose (R02328, EC 2.7.7.24). Catalysed by glucose-1-phosphate thymidylyltransferase: rfbA (MEALZ_2745).
Step 2: dTDP-glucose => dTDP-4-oxo-6-deoxy-D-glucose. dTDP-glucose <=> dTDP-4-oxo-6-deoxy-D-glucose + H2O (R06513, EC 4.2.1.46). Catalysed by dTDP-glucose 4,6-dehydratase: rfbB (MEALZ_2326).
Step 3: dTDP-4-oxo-6-deoxy-D-glucose => dTDP-4-amino-4,6-dideoxy-D-galactose. dTDP-4-amino-4,6-dideoxy-D-galactose + 2-Oxoglutarate <=> dTDP-4-oxo-6-deoxy-D-glucose + L-Glutamate (R04438, EC 2.6.1.59). Catalysed by dTDP-4-amino-4,6-dideoxygalactose transaminase: rffA (MEALZ_2739).
Step 4: dTDP-4-amino-4,6-dideoxy-D-galactose => dTDP-4-acetamido-4,6-dideoxy-alpha-D-galactose. Reaction R10142. No gene is listed for this step.

UDP-GalNAcA biosynthesis, UDP-GlcNAc => UDP-GalNAcA (module M01036, partly present):
Step 1: UDP-N-acetyl-alpha-D-glucosamine => UDP-N-acetyl-2-amino-2-deoxy-D-glucuronate. UDP-N-acetyl-alpha-D-glucosamine + 2 NAD+ + H2O <=> UDP-N-acetyl-2-amino-2-deoxy-D-glucuronate + 2 NADH + 2 H+ (R00421, EC 1.1.1.136). Catalysed by UDP-N-acetyl-D-glucosamine/UDP-N-acetyl-D-galactosamine dehydrogenase: vipA (MEALZ_1897).
Step 2: UDP-N-acetyl-2-amino-2-deoxy-D-glucuronate <=> UDP-N-acetyl-D-galactosaminuronic acid. Reaction R08706. No gene is listed for this step.
Step 3: From the substrate of step 1: UDP-N-acetyl-alpha-D-glucosamine <=> UDP-N-acetyl-D-galactosamine. Reaction R00418. No gene is listed for this step.
Step 4: UDP-N-acetyl-D-galactosamine => UDP-N-acetyl-D-galactosaminuronic acid. UDP-N-acetyl-D-galactosamine + 2 NAD+ + H2O <=> UDP-N-acetyl-D-galactosaminuronic acid + 2 NADH + 2 H+ (R06894, EC 1.1.1.-). Catalysed by UDP-N-acetyl-D-glucosamine/UDP-N-acetyl-D-galactosamine dehydrogenase: vipA.

Further reactions:
* Sedoheptulose 7-phosphate <=> D-glycero-beta-D-manno-Heptose 7-phosphate (R05645, EC 5.3.1.28). Catalysed by D-sedoheptulose 7-phosphate isomerase: diaA (MEALZ_3615).
* Sedoheptulose 7-phosphate <=> D-glycero-alpha-D-manno-Heptose 7-phosphate (R09769, EC 5.3.1.28). Catalysed by D-sedoheptulose 7-phosphate isomerase: diaA.
* GDP-4-dehydro-6-deoxy-D-mannose => GDP-L-fucose. GDP-L-fucose + NADP+ <=> GDP-4-dehydro-6-deoxy-D-mannose + NADPH + H+ (R05692, EC 1.1.1.271). Catalysed by GDP-L-fucose synthase: fcl (MEALZ_0429).
* UDP-glucose <=> UDP-alpha-D-galactose (R00291, EC 5.1.3.2). Catalysed by UDP-glucose 4-epimerase: galE (MEALZ_2758).
* D-Glucose 1-phosphate => ADP-glucose. ATP + D-Glucose 1-phosphate <=> Diphosphate + ADP-glucose (R00948, EC 2.7.7.27). Catalysed by glucose-1-phosphate adenylyltransferase: glgC (MEALZ_3506).
* alpha-D-Glucose 6-phosphate <=> D-Fructose 6-phosphate (R13199, EC 5.3.1.9). Catalysed by glucose-6-phosphate isomerase: pgi (MEALZ_0104).
* N-Acetyl-D-glucosamine => N-Acetyl-alpha-D-glucosamine 1-phosphate. N-Acetyl-D-glucosamine + ATP <=> N-Acetyl-alpha-D-glucosamine 1-phosphate + ADP (R08968, EC 2.7.1.162, 2.7.1.-). Catalysed by N-acetylmuramate 1-kinase: aphA1.
* D-Fructose => D-Fructose 6-phosphate. ATP + D-Fructose <=> ADP + D-Fructose 6-phosphate (R00760, EC 2.7.1.4). Catalysed by fructokinase: frk (MEALZ_0616).

Modules complete in this genome:
* CMP-KDO biosynthesis, ribulose-5P => CMP-KDO (M00063)
* UDP-Glc biosynthesis, Glc => UDP-Glc (M00549)
* UDP-GlcNAc biosynthesis, prokaryotes, Fru-6P => UDP-GlcNAc (M00909)
* UDP-MurNAc biosynthesis, Fru-6P => UDP-MurNAc (M00995)
* GDP-L-Fuc biosynthesis, GDP-Man => GDP-L-Fuc (M01016)
* UDP-GlcA/GalA biosynthesis, UDP-Glc => UDP-GlcA => UDP-GalA (M00999)
* GDP-D-Rha4N biosynthesis, Fru-6P => GDP-D-Rha4N (M01006)
* UDP-QuiNAc biosynthesis, UDP-GlcNAc => UDP-QuiNAc (M01009)
* UDP-ManNAcA biosynthesis, UDP-GlcNAc => UDP-ManNAcA (M01014)
* UDP-MurNAc biosynthesis, anhMurNAc => UDP-MurNAc (M00996)
* GDP-D-Rha4NAc biosynthesis, GDP-Man => GDP-D-Rha4N => GDP-D-Rha4NAc (M01020)
* GDP-Man biosynthesis, Fru-6P => GDP-Man (M01000)
